Uracil Degradation III (SMP0470242)

Organism: Salmonella enterica subsp. enterica serovar Dublin str. CT02021853
Category: Metabolite Pathway / Metabolic
Propagated by homology from SMP0002040

Summary
Uracil is a pyrimidine nucleobase found in RNA, and can be used as a source of nitrogen for E. coli. There are at least three pathways through which uracil is degraded. This one begins with uracil, which originates from purine degradation. The putative monooxygenase enzyme rutA catalyzes the breakdown of uracil into peroxyaminoacrylate, using FMNH2 as a cofactor. Peroxyaminoacrylate is then broken down into both carbamic acid and 3-aminoacrylate following the addition of a water molecule by the putative isochorismatase family protein rutB. Carbamic acid can then spontaneously, with the addition of a hydrogen ion, split into an ammonium ion and a molecule of carbon dioxide. 3-aminoacrylate, on the other hand, is catalyzed by the UPF0076 protein rutC to form 2-aminoacrylic acid. This compound enters into a reaction catalyzed by protein rutD, which adds a water molecule and hydrogen ion and forms malonic semialdehyde with ammonium being a byproduct. Finally, the putative NADH dehydrogenase/NAD(P)H nitroreductase rutE complex converts malonic semialdehyde into hydroxypropionic acid, which is then used to form other necessary chemicals. The ammonium ions produced will be the important source of nitrogen for the bacteria.